1950683.0 (lanl/friendlyNets): Streptomycin biosynthesis
Organism: Bacteroidales bacterium UBA6360
5 reactions and 10 genes.
The model file names no subsystems; reactions are grouped by the subsystem or pathway that their identifiers have in BiGG, VMH, KEGG or MetaCyc, so a group may be only a fragment of its pathway.

1. myo-Inositol:NAD+ 2-oxidoreductase, EC 1.1.1.18
   L-Inositol + NAD <-> 2-Inosose + NADH + H+  (cytosol)
   Genes: MDA3822206.1 or MDA3822951.1 or MDA3823796.1 or MDA3824064.1 or MDA3822290.1 or MDA3823928.1

2. dTTP:alpha-D-glucose-1-phosphate thymidylyltransferase, EC 2.7.7.24
   Glucose-1-phosphate + TTP -> PPi + dTDPglucose  (cytosol)
   Genes: MDA3821762.1

3. dTDPglucose 4,6-hydro-lyase, EC 4.2.1.46
   dTDPglucose -> H2O + dTDP-4-oxo-6-deoxy-D-glucose  (cytosol)
   Genes: MDA3821669.1 or MDA3821082.1

4. dTDP-4-dehydro-6-deoxy-D-glucose 3,5-epimerase, EC 5.1.3.13
   dTDP-4-oxo-6-deoxy-D-glucose <-> dTDP-4-oxo-L-rhamnose  (cytosol)
   Genes: MDA3821761.1

5. dTDP-6-deoxy-L-mannose:NADP+ 4-oxidoreductase, EC 1.1.1.133
   NADPH + H+ + dTDP-4-oxo-L-rhamnose -> NADP + dTDP-rhamnose  (cytosol)

Genes: MDA3821761.1, MDA3821669.1, MDA3821082.1, MDA3822206.1, MDA3822951.1, MDA3823796.1, MDA3824064.1, MDA3822290.1, MDA3823928.1, MDA3821762.1